iGC535_Benzene (cristalzucsd/Nitrosomonaseuropaea): genome-scale metabolic model of an organism or community that the file does not name
File iGC535_Benzene.xml in the GitHub repository cristalzucsd/Nitrosomonaseuropaea.

The model has 1149 reactions, 1114 metabolites and 533 genes. Metabolites by compartment: cytosol 758, periplasm 233, extracellular space 123.
The model file names no subsystems; reactions are grouped by the subsystem or pathway that their identifiers have in BiGG, VMH, KEGG or MetaCyc, so a group may be only a fragment of its pathway.

Subsystems (reactions, genes):
- Transport, Inner Membrane: 144, 44
- Cofactor and Prosthetic Group Biosynthesis: 138, 112
- Cell Envelope Biosynthesis: 111, 37
- Exchange and demand reactions: 109, 0
- Glycerophospholipid metabolism: 81, 11
- Nucleotide Salvage Pathway: 65, 25
- Transport, Outer Membrane Porin: 51, 3
- Inorganic Ion Transport and Metabolism: 39, 28
- Murein Recycling: 27, 14
- Transport: 26, 17
- Purine and Pyrimidine Biosynthesis: 23, 25
- Membrane Lipid Metabolism: 21, 10
- Arginine and proline metabolism: 20, 19
- Tyrosine, Tryptophan, and Phenylalanine Metabolism: 19, 20
- Alternate Carbon Metabolism: 19, 20
- tRNA charging: 17, 20
- Glycolysis / Gluconeogenesis: 16, 22
- Valine, leucine, and isoleucine metabolism: 15, 10
- Threonine and Lysine Metabolism: 14, 15
- Vitamins and Cofactor Biosynthesis: 11, 3
- Methionine Metabolism: 11, 10
- Oxidative Phosphorylation: 11, 33
- Reactions with no subsystem: 10, 10
- Histidine metabolism: 10, 12
- Pentose phosphate pathway: 10, 9
- Folate Metabolism: 10, 13
- Citric Acid Cycle: 9, 16
- Cysteine Metabolism: 9, 14
- Murein Biosynthesis: 9, 6
- Glycine and Serine Metabolism: 6, 9
- Pyruvate metabolism: 5, 6
- Alanine and Aspartate Metabolism: 5, 6
- Intracellular demand: 4, 0
- Anaplerotic Reactions: 4, 5
- Lipopolysaccharide Biosynthesis / Recycling: 4, 2
- Metabolite Repair: 4, 1
- Transport, Outer Membrane: 4, 2
- Nicotinate and nicotinamide metabolism: 3, 1
- Glutamate metabolism: 3, 3
- Amino Acid Metabolism: 3, 2
- Nucleotide Metabolism: 2, 2
- Biomass and maintenance functions: 2, 16
- Butanoate metabolism: 2, 4
- Folate biosynthesis: 2, 2
- Riboflavin metabolism: 2, 2
- Fatty acid activation: 2, 4
- Teichoic acid biosynthesis: 2, 0
- Energy Metabolism: 2, 3
- Central Metabolism: 2, 3
- ROS Detoxification: 2, 2
- Nucleotides: 2, 1
- Purine metabolism: 2, 1
- iron metabolism: 2, 2
- Calvin cycle/Pentose phosphate pathway: 2, 2
- IMP Biosynthesis: 1, 1
- Nitrogen metabolism: 1, 1
- Phenylalanine, tyrosine and tryptophan biosynthesis: 1, 2
- Sulfur metabolism: 1, 1
- Wood Ljungadhl Pathway: 1, 1
- Porphyrin and chlorophyll metabolism: 1, 1
- Fatty Acid Degradation: 1, 4
- Cholesterol metabolism: 1, 1
- Glycine, serine and threonine metabolism: 1, 2
- One carbon pool by folate: 1, 2
- NAD Metabolism: 1, 1
- Selenoamino acid metabolism: 1, 1
- Aminosugar metabolism: 1, 2
- Benzoate degradation: 1, 2
- Methylglyoxal Metabolism: 1, 1
- Glutathione metabolism: 1, 1
- Cofactor and Prosthetic Group Metabolism: 1, 3
- Fructose and mannose metabolism: 1, 1
- Aromatic Compound degradation: 1, 2
- Carbon fixation: 1, 2
- Glyoxylate and dicarboxylate metabolism: 1, 4

Biomass reaction Clostridium ljungdahlii biomass objective function (iAF1xxx) - WT - with 46.666 GAM estimate: 0.000202349 10-Formyltetrahydrofolate [cytosol] + 0.000202349 5-Methyltetrahydrofolate [cytosol] + 0.000253163 Acetyl-CoA [cytosol] + 0.000202349 Adenosylcobalamin [cytosol] + 0.381044 L-Alanine [cytosol] + 0.000202349 S-Adenosyl-L-methionine [cytosol] + 0.264721 L-Arginine [cytosol] + 0.148704 L-Asparagine [cytosol] + 0.218987 L-Aspartate [cytosol] + 46.7141 ATP [cytosol] + 1.81479e-06 Biotin [cytosol] + 0.00462589 Calcium [cytosol] + 0.000202349 Chorismate [cytosol] + 0.00462589 Chloride [cytosol] + 0.00242183 Cardiolipin (tetratetradecanoyl, n-C14:0) [cytosol] + 0.00731087 Cardiolipin (tetrahexadecanoyl, n-C16:0) [cytosol] + 0.0107054 Cardiolipin (tetrahexadec-9-enoyl, n-C16:1) [cytosol] + 0.000427382 Cardiolipin (tetraoctadec-11-enoyl, n-C18:1) [cytosol] + 0.000151535 Coenzyme A [cytosol] + 2.26848e-05 Co2+ [cytosol] + 0.0367349 CTP [cytosol] + 0.000629731 Copper [cytosol] + 0.0419466 L-Cysteine [cytosol] + 0.026466 DATP [cytosol] + 0.0118905 DCTP [cytosol] + 0.0118905 DGTP [cytosol] + 0.026466 DTTP [cytosol] + 0.000202349 Flavin adenine dinucleotide oxidized [cytosol] + 0.012542 Fe2+ [cytosol] + 0.177327 L-Glutamine [cytosol] + 0.246431 L-Glutamate [cytosol] + 0.29781 Glycine [cytosol] + 0.0591848 GTP [cytosol] + 42.656 H2O [cytosol] + 0.103064 L-Histidine [cytosol] + 0.263968 L-Isoleucine [cytosol] + 0.173475 Potassium [cytosol] + 0.438552 L-Leucine [cytosol] + 0.16992 L-Lysine [cytosol] + 2.81292e-05 Malonyl CoA [cytosol] + 0.100594 L-Methionine [cytosol] + 0.00770922 Magnesium [cytosol] + 0.000202349 5,10-Methylenetetrahydrofolate [cytosol] + 0.000614306 Manganese [cytosol] + 6.35176e-06 Molybdate [cytosol] + 0.00585904 Two linked disacharide tetrapeptide murein units (uncrosslinked, middle of chain) [extracellular space] + 0.00593254 Two disacharide linked murein units, tetrapeptide corsslinked tetrapeptide (A2pm->D-ala) (middle of chain) [extracellular space] + 0.000732267 Three disacharide linked murein units (tetrapeptide crosslinked tetrapeptide (A2pm->D-ala) & tetrapeptide corsslinked tetrapeptide (A2pm->D-ala)) (middle of chain) [extracellular space] + 0.00162151 Nicotinamide adenine dinucleotide [cytosol] + 4.08327e-05 Nicotinamide adenine dinucleotide - reduced [cytosol] + 0.000101628 Nicotinamide adenine dinucleotide phosphate [cytosol] + 0.000303977 Nicotinamide adenine dinucleotide phosphate - reduced [cytosol] + 0.0115647 Ammonium [cytosol] + 0.0363366 Phosphatidylethanolamine (ditetradecanoyl, n-C14:0) [cytosol] + 0.109669 Phosphatidylethanolamine (dihexadecanoyl, n-C16:0) [cytosol] + 0.16059 Phosphatidylethanolamine (dihexadec-9enoyl, n-C16:1) [cytosol] + 0.00641527 Phosphatidylethanolamine (dioctadec-11-enoyl, n-C18:1) [cytosol] + 0.00872005 Phosphatidylglycerol (ditetradecanoyl, n-C14:0) [cytosol] + 0.026319 Phosphatidylglycerol (dihexadecanoyl, n-C16:0) [cytosol] + 0.0385406 Phosphatidylglycerol (dihexadec-9-enoyl, n-C16:1) [cytosol] + 0.00153894 Phosphatidylglycerol (dioctadec-11-enoyl, n-C18:1) [cytosol] + 0.161805 L-Phenylalanine [cytosol] + 0.190096 L-Proline [cytosol] + 0.000202349 Pyridoxal 5'-phosphate [cytosol] + 0.000202349 Riboflavin [cytosol] + 0.251259 L-Serine [cytosol] + 0.00385461 Sulfate [cytosol] + 0.0140038 Glycerol teichoic acid (n=25), unlinked, D-ala (specific CL) [cytosol] + 0.000202349 5,6,7,8-Tetrahydrofolate [cytosol] + 0.000202349 Thiamine diphosphate [cytosol] + 0.226998 L-Threonine [cytosol] + 0.0560822 L-Tryptophan [cytosol] + 0.117348 L-Tyrosine [cytosol] + 4.99067e-05 Undecaprenyl diphosphate [cytosol] + 0.0396513 UTP [cytosol] + 0.276297 L-Valine [cytosol] + 0.000302162 Zinc [cytosol] => 46.666 ADP [cytosol] + 46.666 H+ [cytosol] + 46.6618 Phosphate [cytosol] + 0.286968 Diphosphate [cytosol]